One subsystem of 837.83 (emmamglass/PATHGENN), a genome-scale metabolic model of Porphyromonas gingivalis: 6 reactions and 7 genes.
The model file names no subsystems; reactions are grouped by the subsystem or pathway that their identifiers have in BiGG, VMH, KEGG or MetaCyc, so a group may be only a fragment of its pathway.
Gene identifiers with a prefix, such as pgi:PG_1073, appear to be sequence matches in KEGG and can belong to other species.

1. D-2,6-Diaminohexanoic acid 5,6-aminomutase, EC 5.4.3.4
   D-Lysine ⇌ 2,5-Diaminohexanoate  (cytosol)
   Genes: pgi:PG_1073 or pgi:PG_1074

2. L-3-Aminobutyryl-CoA ammonia-lyase, EC 4.3.1.14
   L-3-Aminobutyryl-CoA → NH3 + Crotonyl-CoA  (cytosol)
   Genes: pgi:PG_1067

3. Butanoyl-CoA:acetoacetate CoA-transferase, EC 2.8.3.9
   Acetoacetate + Butyryl-CoA ⇌ Acetoacetyl-CoA + Butyrate  (cytosol)
   Genes: pgi:PG_1066 or pgi:PG_1075

4. L-Lysine 2,3-aminomutase, EC 5.4.3.2
   L-Lysine ⇌ L-beta-Lysine  (cytosol)
   Genes: pgi:PG_1070

5. (3S)-3,6-Diaminohexanoate 5,6-aminomutase, EC 5.4.3.3
   L-beta-Lysine ⇌ (3S,5S)-3,5-Diaminocaproate  (cytosol)
   Genes: pgi:PG_1073 or pgi:PG_1074

6. L-erythro-3,5-diaminohexanoate:NAD+ oxidoreductase (deaminating), EC 1.4.1.11
   H2O + NAD + (3S,5S)-3,5-Diaminocaproate ⇌ (S)-5-Amino-3-oxohexanoate + NADH + NH3 + H+  (cytosol)
   Genes: pgi:PG_1069

Subsystem: Lysine degradation